# Cardiolipin Biosynthesis CL(a-15:0/i-15:0/i-21:0/23:0) (SMP0401121)

Organism: Homo sapiens
Category: Metabolite Pathway / Metabolic

## Description
Cardiolipin (CL) is an important component of the inner mitochondrial membrane where it constitutes about 20% of the total lipid composition. It is essential for the optimal function of numerous enzymes that are involved in mitochondrial energy metabolism (Wikipedia). Cardiolipin biosynthesis occurs mainly in the mitochondria, but there also exists an alternative synthesis route for CDP-diacylglycerol that takes place in the endoplasmic reticulum. This second route may supplement this pathway. All membrane-localized enzymes are coloured dark green in the image. First, dihydroxyacetone phosphate (or glycerone phosphate) from glycolysis is used by the cytosolic enzyme glycerol-3-phosphate dehydrogenase [NAD(+)] to synthesize sn-glycerol 3-phosphate. Second, the mitochondrial outer membrane enzyme glycerol-3-phosphate acyltransferase esterifies an acyl-group to the sn-1 position of sn-glycerol 3-phosphate to form 1-acyl-sn-glycerol 3-phosphate (lysophosphatidic acid or LPA). Third, the enzyme 1-acyl-sn-glycerol-3-phosphate acyltransferase converts LPA into phosphatidic acid (PA or 1,2-diacyl-sn-glycerol 3-phosphate) by esterifying an acyl-group to the sn-2 position of the glycerol backbone. PA is then transferred to the inner mitochondrial membrane to continue cardiolipin synthesis. Fourth, magnesium-dependent phosphatidate cytidylyltransferase catalyzes the conversion of PA into CDP-diacylglycerol. Fifth, CDP-diacylglycerol--glycerol-3-phosphate 3-phosphatidyltransferase synthesizes phosphatidylglycerophosphate (PGP). Sixth, phosphatidylglycerophosphatase and protein-tyrosine phosphatase dephosphorylates PGP to form phosphatidylglycerol (PG). Last, cardiolipin synthase catalyzes the synthesis of cardiolipin by transferring a phosphatidyl group from a second CDP-diacylglycerol to PG. It requires a divalent metal cation cofactor.

## Proteins
Glycerol-3-phosphate dehydrogenase [NAD(+)], cytoplasmic (GPD1, P21695); 1-Acyl-sn-glycerol-3-phosphate acyltransferase epsilon (AGPAT5, Q9NUQ2); Phosphatidate cytidylyltransferase 2 (CDS2, O95674); CDP-diacylglycerol--glycerol-3-phosphate 3-phosphatidyltransferase, mitochondrial (PGS1, Q32NB8); Phosphatidylglycerophosphatase and protein-tyrosine phosphatase 1 (PTPMT1, Q8WUK0); Cardiolipin synthase (CRLS1, Q9UJA2); Glycerol-3-phosphate acyltransferase

## Genes in the diagram
GPAM

## Metabolites
Anteisopentadecanoyl-CoA; CDP-DG(a-15:0/i-15:0); Coenzyme A; Cytidine monophosphate; Cytidine triphosphate; Dihydroxyacetone phosphate; Glycerol 3-phosphate; Hydrogen Ion; Isopentadecanoyl-CoA; NAD; NADH; PG(16:0/16:0); Phosphate; Pyrophosphate; Water

## Reactions among these elements
1. Dihydroxyacetone phosphate + NADH => Glycerol 3-phosphate + NAD; enzyme: Glycerol-3-phosphate dehydrogenase [NAD(+)], cytoplasmic (GPD1)

## References
PMID 16678169, PMID 21173190, PMID 22409430, PMID 16460752, PMID 24549054, PMID 7772607, PMID 14702039, PMID 17974005